bin17.mdl (vicru93/Community-scale-metabolic-modelling-in-AD): Folate biosynthesis
Organism: an organism or community that the file does not name
10 reactions and 16 genes.
The model file names no subsystems; reactions are grouped by the subsystem or pathway that their identifiers have in BiGG, VMH, KEGG or MetaCyc, so a group may be only a fragment of its pathway.

- ATP + 6-hydroxymethyl dihydropterin -> AMP + H+ + 2-Amino-4-hydroxy-6-hydroxymethyl-7-8-dihydropteridinediphosphate in the cytosol. ATP:2-amino-4-hydroxy-6-hydroxymethyl-7,8-dihydropteridine 6'-pyrophosphotransferase (EC 2.7.6.3), encoded by bin17.fa_assembly.RAST.CDS.1329 and bin17.fa_assembly.RAST.CDS.1329_mRNA. Rhea 11415, 11413; KEGG R03503; MetaNetX MNXR141999, MNXR100694.
- ABEE + 2-Amino-4-hydroxy-6-hydroxymethyl-7-8-dihydropteridinediphosphate -> PPi + H+ + Dihydropteroate in the cytosol. 2-amino-4-hydroxy-6-hydroxymethyl-7,8-dihydropteridine-diphosphate:4-aminobenzoate 2-amino-4-hydroxydihydropteridine-6-methenyltransferase (EC 2.5.1.15), encoded by (bin17.fa_assembly.RAST.CDS.1330_mRNA and bin17.fa_assembly.RAST.CDS.1330) or (bin17.fa_assembly.RAST.CDS.1329 and bin17.fa_assembly.RAST.CDS.1329_mRNA). Rhea 19950, 19952; KEGG R03067; MetaNetX MNXR140085, MNXR138353.
- ABEE + 6-hydroxymethyl dihydropterin <-> H2O + Dihydropteroate in the cytosol. 2-amino-4-hydroxy-6-hydroxymethyl-7,8-dihydropteridine:4-aminobenzoate 2-amino-4-hydroxydihydropteridine-6-methenyltransferase (EC 2.5.1.15), encoded by (bin17.fa_assembly.RAST.CDS.1330_mRNA and bin17.fa_assembly.RAST.CDS.1330) or (bin17.fa_assembly.RAST.CDS.1329 and bin17.fa_assembly.RAST.CDS.1329_mRNA). Rhea 30890; KEGG R03066; MetaNetX MNXR140386, MNXR139168.
- ATP + L-Glutamate + Dihydropteroate -> ADP + Phosphate + H+ + Dihydrofolate in the cytosol. 7,8-dihydropteroate:L-glutamate ligase (ADP-forming) (EC 6.3.2.12, 6.3.2.17), encoded by bin17.fa_assembly.RAST.CDS.2180. Rhea 23587, 23585; KEGG R02237; MetaNetX MNXR138234, MNXR140043.
- H2O + GTP -> Formamidopyrimidine nucleoside triphosphate in the cytosol. GTP 8,9-hydrolase (EC 3.5.4.16), encoded by bin17.fa_assembly.RAST.CDS.1331. KEGG R00428; MetaNetX MNXR138935.
- H2O + Formamidopyrimidine nucleoside triphosphate <-> Formate + H+ + 2,5-Diaminopyrimidine nucleoside triphosphate in the cytosol. formamidopyrimidine nucleoside triphosphate amidohydrolase (EC 3.5.4.16), encoded by bin17.fa_assembly.RAST.CDS.1331. KEGG R05046; MetaNetX MNXR138945.
- 2,5-Diaminopyrimidine nucleoside triphosphate <-> 2,5-Diamino-6-(5'-triphosphoryl-3',4'-trihydroxy-2'-oxopentyl)- amino-4-oxopyrimidine in the cytosol. 2,5-Diaminopyrimidine nucleoside triphosphate mutase (EC 3.5.4.16), encoded by bin17.fa_assembly.RAST.CDS.1331 or (bin17.fa_assembly.RAST.CDS.869 and bin17.fa_assembly.RAST.CDS.869_mRNA and bin17.fa_assembly.RAST.CDS.423 and bin17.fa_assembly.RAST.CDS.423_mRNA). KEGG R05048; MetaNetX MNXR105383.
- 2,5-Diamino-6-(5'-triphosphoryl-3',4'-trihydroxy-2'-oxopentyl)- amino-4-oxopyrimidine -> H2O + 7,8-Dihydroneopterin 3'-triphosphate in the cytosol. 2-Amino-4-hydroxy-6-(erythro-1,2,3-trihydroxypropyl) dihydropteridine triphosphate hydrolase (EC 3.5.4.16), encoded by bin17.fa_assembly.RAST.CDS.1331. KEGG R04639; MetaNetX MNXR105370.
- 3 H2O + 7,8-Dihydroneopterin 3'-triphosphate -> 3 Phosphate + 3 H+ + Dihydroneopterin in the cytosol. 2-Amino-4-hydroxy-6-(erythro-1,2,3-trihydroxypropyl) dihydropteridine triphosphate phosphohydrolase (alkaline optimum) (EC 3.1.3.1), encoded by bin17.fa_assembly.RAST.CDS.1072 and bin17.fa_assembly.RAST.CDS.66 and bin17.fa_assembly.RAST.CDS.1072_mRNA and bin17.fa_assembly.RAST.CDS.2413_mRNA and bin17.fa_assembly.RAST.CDS.2413 and bin17.fa_assembly.RAST.CDS.66_mRNA. KEGG R04620; MetaNetX MNXR139295.
- ATP + L-Glutamate + Tetrahydrofolate -> ADP + Phosphate + H+ + THF-L-glutamate in the cytosol. Tetrahydrofolate:L-glutamate gamma-ligase (ADP-forming) (EC 6.3.2.17), encoded by bin17.fa_assembly.RAST.CDS.2180. KEGG R00942; MetaNetX MNXR139015.